Phenylobacterium-zucineum (paromita98/RECONSTRUCTION-OF-GENOME-SCALE-METABOLIC-MODEL): maresin biosynthesis
Organism: Phenylobacterium zucineum
5 reactions and 1 gene.

1. ethylene oxide hydrolase (rxn04074_c0), EC 3.3.2.10
   H2O + Ethylene oxide → 1,2-Ethanediol  (cytosol)
   Genes: NC_011144_1_1283360_1284310

2. 14,15-EET hydrolase (rxn04911_c0), EC 3.3.2.10
   H2O + 14,15-EET ⇌ 14,15-DHET  (cytosol)
   Genes: NC_011144_1_1283360_1284310

3. 11,12-EET hydrolase (rxn04912_c0), EC 3.3.2.10
   H2O + 11,12-EET ⇌ 11,12-DHET  (cytosol)
   Genes: NC_011144_1_1283360_1284310

4. 8,9-EET hydrolase (rxn04913_c0), EC 3.3.2.10
   H2O + 8,9-EET ⇌ 8,9-DHET  (cytosol)
   Genes: NC_011144_1_1283360_1284310

5. 5,6-EET hydrolase (rxn04914_c0), EC 3.3.2.10
   H2O + 5,6-EET ⇌ 5,6-DHET  (cytosol)
   Genes: NC_011144_1_1283360_1284310